A KEGG organism pathway
Organism: Listeria monocytogenes ATCC 19117 (serotype 4d) (Prokaryotes > Bacteria > Bacilli > Listeria)
Derived from the reference map by orthology, which does not show that the pathway is active here.

[Reaction sequence 1 (genes listed for only part of it)]
(1) L-Aspartate => 4-Phospho-L-aspartate. ATP + L-Aspartate <=> ADP + 4-Phospho-L-aspartate (R00480, EC 2.7.2.4). Catalysed by aspartate kinase: LMOATCC19117_1234, dapG (LMOATCC19117_1445), LMOATCC19117_2373.
(2) 4-Phospho-L-aspartate => L-Aspartate 4-semialdehyde. L-Aspartate 4-semialdehyde + Orthophosphate + NADP+ <=> 4-Phospho-L-aspartate + NADPH + H+ (R02291, EC 1.2.1.11). Catalysed by aspartate-semialdehyde dehydrogenase: asd (LMOATCC19117_1446).
(3) L-Aspartate 4-semialdehyde <=> L-Homoserine. L-Homoserine + NAD+ <=> L-Aspartate 4-semialdehyde + NADH + H+ (R01773, EC 1.1.1.3). Catalysed by homoserine dehydrogenase: hom (LMOATCC19117_2557). Alternatively: L-Homoserine + NADP+ <=> L-Aspartate 4-semialdehyde + NADPH + H+ (R01775, EC 1.1.1.3). Catalysed by homoserine dehydrogenase: hom.
(4) L-Homoserine <=> O-Succinyl-L-homoserine. Succinyl-CoA + L-Homoserine <=> CoA + O-Succinyl-L-homoserine (R01777, EC 2.3.1.46). Catalysed by homoserine O-acetyltransferase/O-succinyltransferase: metX (LMOATCC19117_0624).
(5) O-Succinyl-L-homoserine => L-Cystathionine. O-Succinyl-L-homoserine + L-Cysteine <=> L-Cystathionine + Succinate (R03260, EC 2.5.1.48). Catalysed by cystathionine gamma-synthase: LMOATCC19117_1695.
(6) From the product of step 3: L-Homoserine => O-Phospho-L-homoserine. ATP + L-Homoserine <=> ADP + O-Phospho-L-homoserine (R01771, EC 2.7.1.39). Catalysed by homoserine kinase: thrB (LMOATCC19117_2555).
(7) O-Phospho-L-homoserine => L-Cystathionine. Reaction R13363. No gene is listed for this step.
(8) L-Cystathionine => L-Homocysteine. L-Cystathionine + H2O <=> L-Homocysteine + Ammonia + Pyruvate (R01286, EC 4.4.1.13). Catalysed by cysteine-S-conjugate beta-lyase: metC-1 (LMOATCC19117_1694); cysteine-S-conjugate beta-lyase: LMOATCC19117_2369.
(9) L-Homocysteine => L-Methionine. 5-Methyltetrahydrofolate + L-Homocysteine <=> Tetrahydrofolate + L-Methionine (R00946, EC 2.1.1.13). Catalysed by methionine synthase / methylenetetrahydrofolate reductase (NADH): LMOATCC19117_1693. Alternatively: 5-Methyltetrahydropteroyltri-L-glutamate + L-Homocysteine <=> Tetrahydropteroyltri-L-glutamate + L-Methionine (R04405, EC 2.1.1.14). Catalysed by 5-methyltetrahydropteroyltriglutamate--homocysteine methyltransferase: metE (LMOATCC19117_1696).

[Reaction sequence 2]
(1) L-Serine <=> O-Acetyl-L-serine. L-Serine + Acetyl-CoA <=> O-Acetyl-L-serine + CoA (R00586, EC 2.3.1.30). Catalysed by serine O-acetyltransferase: cysE (LMOATCC19117_0246).
(2) O-Acetyl-L-serine + Hydrogen sulfide => L-Cysteine. O-Acetyl-L-serine + Hydrogen sulfide <=> L-Cysteine + Acetate (R00897, EC 2.5.1.47). Catalysed by cysteine synthase: cysK (LMOATCC19117_0230).

[Reaction sequence 3 (genes listed for only part of it)]
(1) L-Methionine => S-Adenosyl-L-methionine. Orthophosphate + Diphosphate + S-Adenosyl-L-methionine <=> ATP + L-Methionine + H2O (R00177, EC 2.5.1.6). Catalysed by S-adenosylmethionine synthetase: metK (LMOATCC19117_1679).
(2) S-Adenosyl-L-methionine => S-Adenosyl-L-homocysteine. Reaction R10404. No gene is listed for this step.
(3) S-Adenosyl-L-homocysteine => S-Ribosyl-L-homocysteine. S-Adenosyl-L-homocysteine + H2O <=> S-Ribosyl-L-homocysteine + Adenine (R00194, EC 3.2.2.9). Catalysed by adenosylhomocysteine nucleosidase: LMOATCC19117_1503.
(4) S-Ribosyl-L-homocysteine => L-Homocysteine. S-Ribosyl-L-homocysteine <=> (S)-4,5-Dihydroxypentane-2,3-dione + L-Homocysteine (R01291, EC 4.4.1.21). Catalysed by S-ribosylhomocysteine lyase: luxS (LMOATCC19117_1297).
(5) L-Homocysteine => L-Cystathionine. Reaction R10305. No gene is listed for this step.
(6) L-Cystathionine <=> L-Cysteine. Reaction R01001. No gene is listed for this step.

[Further reactions]
5'-Methylthioadenosine => 5-Methylthio-D-ribose. 5'-Methylthioadenosine + H2O <=> Adenine + 5-Methylthio-D-ribose (R01401, EC 3.2.2.9). Catalysed by adenosylhomocysteine nucleosidase: LMOATCC19117_1503.
4-Methylthio-2-oxobutanoic acid <=> L-Methionine. L-Glutamine + 4-Methylthio-2-oxobutanoic acid <=> 2-Oxoglutaramate + L-Methionine (R12507, EC 2.6.1.117). Catalysed by L-glutamine---4-(methylsulfanyl)-2-oxobutanoate aminotransferase: LMOATCC19117_0304.
S-Adenosyl-L-methionine => S-Adenosyl-L-homocysteine. S-Adenosyl-L-methionine + DNA cytosine <=> S-Adenosyl-L-homocysteine + 5-Methylcytosine in DNA (R04858, EC 2.1.1.37). Catalysed by DNA (cytosine-5)-methyltransferase 1: dcm (LMOATCC19117_0336).
Methanethiol => L-Methionine. O-Acetyl-L-homoserine + Methanethiol <=> L-Methionine + Acetate (R00651, EC 2.5.1.49). Catalysed by O-acetylhomoserine (thiol)-lyase: cysD (LMOATCC19117_0625).
L-Homoserine => O-Acetyl-L-homoserine. Acetyl-CoA + L-Homoserine <=> CoA + O-Acetyl-L-homoserine (R01776, EC 2.3.1.31). Catalysed by homoserine O-acetyltransferase/O-succinyltransferase: metX.
O-Acetyl-L-homoserine => L-Homocysteine. O-Acetyl-L-homoserine + Hydrogen sulfide <=> L-Homocysteine + Acetate (R01287, EC 2.5.1.49). Catalysed by O-acetylhomoserine (thiol)-lyase: cysD.
O-Acetyl-L-homoserine => L-Homocysteine. O-Acetyl-L-homoserine + Thiosulfate + Thioredoxin + H+ <=> L-Homocysteine + Sulfite + Thioredoxin disulfide + Acetate (R02026). Catalysed by cystathionine gamma-synthase: LMOATCC19117_1695; O-acetylhomoserine (thiol)-lyase: cysD.
O-Acetyl-L-homoserine => L-Cystathionine. O-Acetyl-L-homoserine + L-Cysteine <=> L-Cystathionine + Acetate (R03217, EC 2.5.1.48). Catalysed by cystathionine gamma-synthase: LMOATCC19117_1695.
O-Succinyl-L-homoserine => 2-Oxobutanoate. O-Succinyl-L-homoserine + H2O <=> 2-Oxobutanoate + Succinate + Ammonia (R00999, EC 2.5.1.48). Catalysed by cystathionine gamma-synthase: LMOATCC19117_1695.
2-Oxobutanoate <=> (S)-2-Aminobutanoate. (S)-2-Aminobutanoate + 2-Oxoglutarate <=> 2-Oxobutanoate + L-Glutamate (R10991, EC 2.6.1.42). Catalysed by branched-chain amino acid aminotransferase: ilvE (LMOATCC19117_1000).
O-Succinyl-L-homoserine => L-Homocysteine. O-Succinyl-L-homoserine + Hydrogen sulfide <=> L-Homocysteine + Succinate (R01288, EC 2.5.1.48). Catalysed by cystathionine gamma-synthase: LMOATCC19117_1695.
L-Cysteine <=> Pyruvate. L-Cysteine + H2O <=> Hydrogen sulfide + Pyruvate + Ammonia (R00782, EC 4.4.1.13). Catalysed by cysteine-S-conjugate beta-lyase: metC-1; cysteine-S-conjugate beta-lyase: LMOATCC19117_2369.
3-Sulfino-L-alanine => 3-Sulfinylpyruvate. 3-Sulfino-L-alanine + 2-Oxoglutarate <=> 3-Sulfinylpyruvate + L-Glutamate (R02619, EC 2.6.1.1). Catalysed by aspartate aminotransferase: aspB-1 (LMOATCC19117_1915).
Mercaptopyruvate => 3-Mercaptolactate. 3-Mercaptolactate + NAD+ <=> Mercaptopyruvate + NADH + H+ (R03104, EC 1.1.1.27). Catalysed by L-lactate dehydrogenase: ldh-1 (LMOATCC19117_0217), ldh-2 (LMOATCC19117_1543), LMOATCC19117_1682.
L-Cysteine <=> Mercaptopyruvate. L-Cysteine + 2-Oxoglutarate <=> Mercaptopyruvate + Glutamate (R00896, EC 2.6.1.1). Catalysed by aspartate aminotransferase: aspB-1.
L-Cysteate <=> 3-Sulfopyruvate. L-Cysteate + 2-Oxoglutarate <=> 3-Sulfopyruvate + L-Glutamate (R02433, EC 2.6.1.1). Catalysed by aspartate aminotransferase: aspB-1.
L-Cystine => Thiocysteine. L-Cystine + H2O <=> Pyruvate + Ammonia + Thiocysteine (R02408, EC 4.4.1.13). Catalysed by cysteine-S-conjugate beta-lyase: metC-1; cysteine-S-conjugate beta-lyase: LMOATCC19117_2369.
L-Serine => Dehydroalanine. L-Serine <=> Dehydroalanine + H2O (R00590, EC 4.3.1.17). Catalysed by L-serine dehydratase: sdhA (LMOATCC19117_1829), sdhB (LMOATCC19117_1830).
O-Phospho-L-serine <=> 3-Phosphonooxypyruvate. O-Phospho-L-serine + 2-Oxoglutarate <=> 3-Phosphonooxypyruvate + L-Glutamate (R04173, EC 2.6.1.52). Catalysed by phosphoserine aminotransferase: serC (LMOATCC19117_2836).
3-Phosphonooxypyruvate <=> 3-Phospho-D-glycerate. 3-Phospho-D-glycerate + NAD+ <=> 3-Phosphonooxypyruvate + NADH + H+ (R01513, EC 1.1.1.95). Catalysed by D-3-phosphoglycerate dehydrogenase / 2-oxoglutarate reductase: LMOATCC19117_2835.
O-Phospho-L-serine => L-Cysteine. O-Phospho-L-serine + Hydrogen sulfide <=> L-Cysteine + Orthophosphate (R07274, EC 2.5.1.47). Catalysed by cysteine synthase: cysK.
L-Methionine S-oxide => L-Methionine. L-Methionine + Thioredoxin disulfide + H2O <=> L-Methionine S-oxide + Thioredoxin (R02025, EC 1.8.4.14). Catalysed by L-methionine (R)-S-oxide reductase: LMOATCC19117_1606.

The pathway described above: Cysteine and methionine metabolism - Listeria monocytogenes ATCC 19117 (serotype 4d)
KEGG pathway lmoa00270
Class: Metabolism > Amino acid metabolism

[Modules complete in this genome]
Cysteine biosynthesis, serine => cysteine (M00021)
Methionine biosynthesis, aspartate => homoserine => methionine (M00017)
